EMBL GEMs Aeromonas hydrophila subsp hydrophila ATCC 7966: Glycine and Serine Metabolism
Organism: Aeromonas hydrophila subsp hydrophila ATCC 7966
12 reactions and 18 genes.
The model file names no subsystems; reactions are grouped by the subsystem or pathway that their identifiers have in BiGG, VMH, KEGG or MetaCyc, so a group may be only a fragment of its pathway.

- Nicotinamide adenine dinucleotide phosphate + D-Serine ⇌ 2-Aminomalonate semialdehyde + H+ + Nicotinamide adenine dinucleotide phosphate - reduced in the cytosol. D-serine dehydrogenase, encoded by YP_855033.1.
- Nicotinamide adenine dinucleotide phosphate + L-Serine ⇌ 2-Aminomalonate semialdehyde + H+ + Nicotinamide adenine dinucleotide phosphate - reduced in the cytosol. L-serine dehydrogenase (EC 1.1.1.276), encoded by YP_854874.1 or YP_855033.1.
- ATP + (R)-Glycerate → D-Glycerate 2-phosphate + ADP + H+ in the cytosol. Glycerate kinase (EC 2.7.1.31), encoded by YP_855182.1.
- 3-Phospho-D-glycerate + Nicotinamide adenine dinucleotide → 3-Phosphohydroxypyruvate + H+ + Nicotinamide adenine dinucleotide - reduced in the cytosol. Phosphoglycerate dehydrogenase (EC 1.1.1.95), encoded by YP_857239.1 or YP_857843.1.
- 3-Phosphohydroxypyruvate + L-Glutamate → 2-Oxoglutarate + O-Phospho-L-serine in the cytosol. Phosphoserine transaminase (EC 2.6.1.52), encoded by YP_856509.1.
- H2O + O-Phospho-L-serine → Phosphate + L-Serine in the cytosol. Phosphoserine phosphatase (L-serine) (EC 3.1.3.3), encoded by YP_855115.1 or YP_858140.2 or YP_858422.1.
- L-Serine + 5,6,7,8-Tetrahydrofolate ⇌ Glycine + H2O + 5,10-Methylenetetrahydrofolate in the cytosol. Glycine hydroxymethyltransferase, reversible (EC 2.1.2.1), encoded by YP_857825.1.
- Acetyl-CoA + Glycine ⇌ L-2-Amino-3-oxobutanoate + Coenzyme A in the cytosol. Glycine C-acetyltransferase (EC 2.3.1.37), encoded by YP_858656.1.
- L-Serine → Ammonium + Pyruvate in the cytosol. L-serine deaminase (EC 4.3.1.19), encoded by YP_856494.1 or YP_856661.1 or YP_856662.1 or YP_858624.1.
- H2O + O-Phospho-L-serine → Phosphate + L-Serine in the periplasm. Phospho-L-serine phosphatase (periplasmic) (EC 3.1.3.3), encoded by YP_854954.1.
- D-Serine → Ammonium + Pyruvate in the cytosol. D-serine deaminase (EC 4.3.1.18), encoded by YP_855977.1.
- Nicotinamide adenine dinucleotide + L-Threonine → L-2-Amino-3-oxobutanoate + H+ + Nicotinamide adenine dinucleotide - reduced in the cytosol. L-threonine dehydrogenase (EC 1.1.1.103), encoded by YP_858657.1.

Genes: YP_855033.1, YP_857825.1, YP_858656.1, YP_855182.1, YP_854874.1, YP_857239.1, YP_857843.1, YP_856509.1, YP_855115.1, YP_858140.2, YP_858422.1, YP_854954.1, YP_855977.1, YP_856494.1, YP_856661.1, YP_856662.1, YP_858624.1, YP_858657.1